# Metabolic pathways - Prevotella communis (part 3 of 5)
KEGG pathway pcou01100
Organism: Prevotella communis (Prokaryotes > Bacteria > Bacteroidota > Prevotella)
Derived from the reference map by orthology, which does not show that the pathway is active here.

[Shikimate pathway, phosphoenolpyruvate + erythrose-4P => chorismate (module M00022, partly present)]
1) Phosphoenolpyruvate + D-Erythrose 4-phosphate <=> 2-Dehydro-3-deoxy-D-arabino-heptonate 7-phosphate. Reaction R01826. No gene is listed for this step.
2) 2-Dehydro-3-deoxy-D-arabino-heptonate 7-phosphate <=> 3-Dehydroquinate. 2-Dehydro-3-deoxy-D-arabino-heptonate 7-phosphate <=> 3-Dehydroquinate + Orthophosphate (R03083, EC 4.2.3.4). Catalysed by 3-dehydroquinate synthase: aroB (L6468_03775).
3) 3-Dehydroquinate <=> 3-Dehydroshikimate. 3-Dehydroquinate <=> 3-Dehydroshikimate + H2O (R03084, EC 4.2.1.10). Catalysed by 3-dehydroquinate dehydratase II: aroQ (L6468_14350).
4) 3-Dehydroshikimate <=> Shikimate. Reaction R02413. No gene is listed for this step.
5) Shikimate <=> Shikimate 3-phosphate. ATP + Shikimate <=> ADP + Shikimate 3-phosphate (R02412, EC 2.7.1.71). Catalysed by shikimate kinase: L6468_00565.
6) Shikimate 3-phosphate <=> 5-O-(1-Carboxyvinyl)-3-phosphoshikimate. Phosphoenolpyruvate + Shikimate 3-phosphate <=> Orthophosphate + 5-O-(1-Carboxyvinyl)-3-phosphoshikimate (R03460, EC 2.5.1.19). Catalysed by 3-phosphoshikimate 1-carboxyvinyltransferase: L6468_12405.
7) 5-O-(1-Carboxyvinyl)-3-phosphoshikimate <=> Chorismate. 5-O-(1-Carboxyvinyl)-3-phosphoshikimate <=> Chorismate + Orthophosphate (R01714, EC 4.2.3.5). Catalysed by chorismate synthase: aroC (L6468_10225).

[Guanine ribonucleotide biosynthesis, IMP => GDP,GTP (module M00050, partly present)]
1) IMP <=> Xanthosine 5'-phosphate. IMP + NAD+ + H2O <=> Xanthosine 5'-phosphate + NADH + H+ (R01130, EC 1.1.1.205). Catalysed by IMP dehydrogenase: guaB (L6468_02750).
2) Xanthosine 5'-phosphate <=> GMP. ATP + Xanthosine 5'-phosphate + Ammonia <=> AMP + Diphosphate + GMP (R01230, EC 6.3.5.2). Catalysed by GMP synthase (glutamine-hydrolysing): guaA (L6468_04770). Alternatively: ATP + Xanthosine 5'-phosphate + L-Glutamine + H2O <=> AMP + Diphosphate + GMP + L-Glutamate (R01231, EC 6.3.5.2). Catalysed by GMP synthase (glutamine-hydrolysing): guaA.
3) GMP <=> GDP. ATP + GMP <=> ADP + GDP (R00332, EC 2.7.4.8). Catalysed by guanylate kinase: gmk (L6468_13120).
4) GDP <=> GTP. Reaction R00330. No gene is listed for this step.

[Adenine ribonucleotide degradation, AMP => Urate (module M00958, partly present)]
1) AMP <=> IMP. Reaction R00181. No gene is listed for this step.
2) IMP <=> Inosine. IMP + H2O <=> Inosine + Orthophosphate (R01126, EC 3.1.3.5). Catalysed by 5'-nucleotidase: L6468_13465; 5'/3'-nucleotidase: surE (L6468_11100); 5'-nucleotidase / UDP-sugar diphosphatase: L6468_12925.
3) From the substrate of step 1: AMP <=> Adenosine. AMP + H2O <=> Adenosine + Orthophosphate (R00183, EC 3.1.3.5). Catalysed by 5'-nucleotidase: L6468_13465; 5'/3'-nucleotidase: surE; 5'-nucleotidase / UDP-sugar diphosphatase: L6468_12925.
4) Adenosine <=> Inosine. Adenosine + H2O <=> Inosine + Ammonia (R01560, EC 3.5.4.4). Catalysed by purine-nucleoside/S-methyl-5'-thioadenosine phosphorylase / adenosine deaminase: pgeF (L6468_14475).
5) Inosine <=> Hypoxanthine. Inosine + Orthophosphate <=> Hypoxanthine + alpha-D-Ribose 1-phosphate (R01863, EC 2.4.2.1). Catalysed by purine-nucleoside phosphorylase: L6468_04710; purine-nucleoside/S-methyl-5'-thioadenosine phosphorylase / adenosine deaminase: pgeF.
6) Hypoxanthine <=> Xanthine. Reaction R01768 or R01769. No gene is listed for this step.
7) Xanthine <=> Urate. Reaction R02103 or R02107. No gene is listed for this step.

[UDP-MurNAc biosynthesis, Fru-6P => UDP-MurNAc (module M00995, partly present)]
1) D-Fructose 6-phosphate <=> D-Glucosamine 6-phosphate. L-Glutamine + D-Fructose 6-phosphate <=> L-Glutamate + D-Glucosamine 6-phosphate (R00768, EC 2.6.1.16). Catalysed by glutamine---fructose-6-phosphate transaminase (isomerizing): glmS (L6468_04075).
2) D-Glucosamine 6-phosphate <=> alpha-D-Glucosamine 1-phosphate. Reaction R02060. No gene is listed for this step.
3) alpha-D-Glucosamine 1-phosphate <=> N-Acetyl-alpha-D-glucosamine 1-phosphate. Reaction R05332. No gene is listed for this step.
4) N-Acetyl-alpha-D-glucosamine 1-phosphate <=> UDP-N-acetyl-alpha-D-glucosamine. Reaction R00416. No gene is listed for this step.
5) UDP-N-acetyl-alpha-D-glucosamine <=> UDP-N-acetyl-3-(1-carboxyvinyl)-D-glucosamine. Phosphoenolpyruvate + UDP-N-acetyl-alpha-D-glucosamine <=> UDP-N-acetyl-3-(1-carboxyvinyl)-D-glucosamine + Orthophosphate (R00660, EC 2.5.1.7). Catalysed by UDP-N-acetylglucosamine 1-carboxyvinyltransferase: murA (L6468_13140).
6) UDP-N-acetyl-3-(1-carboxyvinyl)-D-glucosamine <=> UDP-N-acetylmuramate. UDP-N-acetylmuramate + NAD+ <=> UDP-N-acetyl-3-(1-carboxyvinyl)-D-glucosamine + NADH + H+ (R03191, EC 1.3.1.98). Catalysed by UDP-N-acetylmuramate dehydrogenase: murB (L6468_07570). Alternatively: UDP-N-acetylmuramate + NADP+ <=> UDP-N-acetyl-3-(1-carboxyvinyl)-D-glucosamine + NADPH + H+ (R03192, EC 1.3.1.98). Catalysed by UDP-N-acetylmuramate dehydrogenase: murB.

[Phenylalanine biosynthesis, chorismate => phenylpyruvate => phenylalanine (module M00024, partly present)]
1) Chorismate <=> Prephenate (R01715, EC 5.4.99.5). Catalysed by chorismate mutase: L6468_09890.
2) Prephenate <=> Phenylpyruvate. Prephenate <=> Phenylpyruvate + H2O + CO2 (R01373, EC 4.2.1.51). Catalysed by prephenate dehydratase: L6468_09900.
3) Phenylpyruvate <=> L-Phenylalanine. L-Phenylalanine + 2-Oxoglutarate <=> Phenylpyruvate + L-Glutamate (R00694, EC 2.6.1.1, 2.6.1.9). Catalysed by aspartate aminotransferase: L6468_06280, L6468_13420; histidinol-phosphate aminotransferase: hisC, L6468_12080.

[C10-C20 isoprenoid biosynthesis, bacteria (module M00364, partly present)]
1) Dimethylallyl diphosphate + Isopentenyl diphosphate <=> Geranyl diphosphate. Dimethylallyl diphosphate + Isopentenyl diphosphate <=> Diphosphate + Geranyl diphosphate (R01658, EC 2.5.1.1). Catalysed by geranylgeranyl diphosphate synthase, type II: L6468_02570.
2) Geranyl diphosphate + Isopentenyl diphosphate <=> trans,trans-Farnesyl diphosphate. Geranyl diphosphate + Isopentenyl diphosphate <=> Diphosphate + trans,trans-Farnesyl diphosphate (R02003, EC 2.5.1.10). Catalysed by geranylgeranyl diphosphate synthase, type II: L6468_02570.
3) trans,trans-Farnesyl diphosphate + Isopentenyl diphosphate <=> Geranylgeranyl diphosphate. trans,trans-Farnesyl diphosphate + Isopentenyl diphosphate <=> Diphosphate + Geranylgeranyl diphosphate (R02061, EC 2.5.1.29). Catalysed by geranylgeranyl diphosphate synthase, type II: L6468_02570.

[Adenine ribonucleotide biosynthesis, IMP => ADP,ATP (module M00049, partly present)]
1) IMP <=> N6-(1,2-Dicarboxyethyl)-AMP. GTP + IMP + L-Aspartate <=> GDP + Orthophosphate + N6-(1,2-Dicarboxyethyl)-AMP (R01135, EC 6.3.4.4). Catalysed by adenylosuccinate synthase: L6468_07120.
2) N6-(1,2-Dicarboxyethyl)-AMP <=> AMP. N6-(1,2-Dicarboxyethyl)-AMP <=> Fumarate + AMP (R01083, EC 4.3.2.2). Catalysed by adenylosuccinate lyase: purB.
3) AMP <=> ADP. ATP + AMP <=> 2 ADP (R00127, EC 2.7.4.3). Catalysed by adenylate kinase: L6468_13330.
4) ADP <=> ATP. Reaction R00331. No gene is listed for this step.

[Pyrimidine ribonucleotide biosynthesis, UMP => UDP/UTP,CDP/CTP (module M00052, partly present)]
1) UMP <=> UDP. ATP + UMP <=> ADP + UDP (R00158, EC 2.7.4.22). Catalysed by uridylate kinase: pyrH (L6468_12175).
2) UDP <=> UTP. Reaction R00156. No gene is listed for this step.
3) UTP <=> CTP. ATP + UTP + Ammonia <=> ADP + Orthophosphate + CTP (R00571, EC 6.3.4.2). Catalysed by CTP synthase: L6468_01160. Alternatively: ATP + UTP + L-Glutamine + H2O <=> ADP + Orthophosphate + CTP + L-Glutamate (R00573, EC 6.3.4.2). Catalysed by CTP synthase: L6468_01160.
4) CTP <=> CDP. Reaction R00570. No gene is listed for this step.

[Galactose degradation, Leloir pathway, galactose => alpha-D-glucose-1P (module M00632, partly present)]
1) D-Galactose <=> alpha-D-Galactose (R10619, EC 5.1.3.3). Catalysed by aldose 1-epimerase: L6468_08000, L6468_09610.
2) alpha-D-Galactose <=> alpha-D-Galactose 1-phosphate. ATP + alpha-D-Galactose <=> ADP + alpha-D-Galactose 1-phosphate (R01092, EC 2.7.1.6). Catalysed by galactokinase: L6468_01030, galK (L6468_09615).
3) alpha-D-Galactose 1-phosphate + UDP-glucose <=> UDP-alpha-D-galactose + D-Glucose 1-phosphate. Reaction R00955. No gene is listed for this step.
4) UDP-alpha-D-galactose <=> UDP-glucose. Reaction R00291 (galE), as in step 1 of module M01004.

[Fatty acid biosynthesis, initiation (module M00082, partly present)]
1) Acetyl-CoA <=> Malonyl-CoA. Reaction R00742. No gene is listed for this step.
2) Malonyl-CoA <=> Malonyl-[acyl-carrier protein]. Malonyl-CoA + Acyl-carrier protein <=> CoA + Malonyl-[acyl-carrier protein] (R01626, EC 2.3.1.39). Catalysed by [acyl-carrier-protein] S-malonyltransferase: fabD (L6468_10085).
3) From the substrate of step 1: Acetyl-CoA <=> Acetyl-[acyl-carrier protein]. Reaction R01624. No gene is listed for this step.
4) Acetyl-[acyl-carrier protein] + Malonyl-[acyl-carrier protein] <=> Acetoacetyl-[acp]. Acetyl-[acyl-carrier protein] + Malonyl-[acyl-carrier protein] <=> Acetoacetyl-[acp] + CO2 + Acyl-carrier protein (R04355, EC 2.3.1.179). Catalysed by 3-oxoacyl-[acyl-carrier-protein] synthase II: fabF (L6468_14580).
* Alternative to steps 3-4: Acetyl-CoA + Malonyl-[acyl-carrier protein] <=> Acetoacetyl-[acp]. Acetyl-CoA + Malonyl-[acyl-carrier protein] <=> Acetoacetyl-[acp] + CoA + CO2 (R10707, EC 2.3.1.180). Catalysed by 3-oxoacyl-[acyl-carrier-protein] synthase III: L6468_12050.

[Cysteine biosynthesis, methionine => cysteine (module M00609, partly present)]
1) L-Methionine <=> S-Adenosyl-L-methionine. Orthophosphate + Diphosphate + S-Adenosyl-L-methionine <=> ATP + L-Methionine + H2O (R00177, EC 2.5.1.6). Catalysed by S-adenosylmethionine synthetase: metK (L6468_13870).
2) S-Adenosyl-L-methionine <=> S-Adenosyl-L-homocysteine. Reaction R10404. No gene is listed for this step.
3) S-Adenosyl-L-homocysteine <=> S-Ribosyl-L-homocysteine. S-Adenosyl-L-homocysteine + H2O <=> S-Ribosyl-L-homocysteine + Adenine (R00194, EC 3.2.2.9). Catalysed by adenosylhomocysteine nucleosidase: mtnN (L6468_13235).
4) S-Ribosyl-L-homocysteine <=> L-Homocysteine. S-Ribosyl-L-homocysteine <=> (S)-4,5-Dihydroxypentane-2,3-dione + L-Homocysteine (R01291, EC 4.4.1.21). Catalysed by S-ribosylhomocysteine lyase: L6468_09100.
5) L-Homocysteine <=> L-Cystathionine. Reaction R10305. No gene is listed for this step.
6) L-Cystathionine <=> L-Cysteine. Reaction R01001. No gene is listed for this step.

[Glycogen biosynthesis, glucose-1P => glycogen/starch (module M00854, partly present)]
1) D-Glucose 1-phosphate <=> UDP-glucose. Reaction R00289. No gene is listed for this step.
2) UDP-glucose <=> Amylose. UDP-glucose + Amylose <=> UDP + Amylose (R00292, EC 2.4.1.11). Catalysed by glycogen synthase: L6468_04815.
3) From the substrate of step 1: D-Glucose 1-phosphate <=> ADP-glucose. Reaction R00948. No gene is listed for this step.
4) ADP-glucose <=> Amylose. ADP-glucose + Amylose <=> ADP + Amylose (R02421, EC 2.4.1.21). Catalysed by starch synthase: L6468_06160.
5) Amylose <=> Starch (R02110, EC 2.4.1.18). Catalysed by 1,4-alpha-glucan branching enzyme: L6468_08420.

[Guanine ribonucleotide degradation, GMP => Urate (module M00959, partly present)]
1) GMP <=> Guanosine. GMP + H2O <=> Guanosine + Orthophosphate (R01227, EC 3.1.3.5). Catalysed by 5'-nucleotidase: L6468_13465; 5'/3'-nucleotidase: surE; 5'-nucleotidase / UDP-sugar diphosphatase: L6468_12925.
2) Guanosine <=> Guanine. Guanosine + Orthophosphate <=> Guanine + alpha-D-Ribose 1-phosphate (R02147, EC 2.4.2.1). Catalysed by purine-nucleoside phosphorylase: L6468_04710; purine-nucleoside/S-methyl-5'-thioadenosine phosphorylase / adenosine deaminase: pgeF.
3) Guanine <=> Xanthine. Guanine + H2O <=> Xanthine + Ammonia (R01676, EC 3.5.4.3). Catalysed by guanine deaminase: L6468_07375.
4) Xanthine <=> Urate. Reaction R02103 or R02107. No gene is listed for this step.

[Thiamine salvage pathway, HMP/HET => TMP (module M00899, partly present)]
1) 5-(2-Hydroxyethyl)-4-methylthiazole <=> 4-Methyl-5-(2-phosphooxyethyl)thiazole. Reaction R04448. No gene is listed for this step.
2) New starting compound: 4-Amino-5-hydroxymethyl-2-methylpyrimidine <=> 4-Amino-2-methyl-5-(phosphooxymethyl)pyrimidine. ATP + 4-Amino-5-hydroxymethyl-2-methylpyrimidine <=> ADP + 4-Amino-2-methyl-5-(phosphooxymethyl)pyrimidine (R03471, EC 2.7.1.49). Catalysed by hydroxymethylpyrimidine/phosphomethylpyrimidine kinase: L6468_01145, thiD.
3) 4-Amino-2-methyl-5-(phosphooxymethyl)pyrimidine <=> 4-Amino-5-hydroxymethyl-2-methylpyrimidine diphosphate. Reaction R04509 (L6468_01145, thiD), as in step 7 of module M00127.
4) 4-Amino-5-hydroxymethyl-2-methylpyrimidine diphosphate + 4-Methyl-5-(2-phosphooxyethyl)thiazole <=> Thiamin monophosphate. 4-Amino-5-hydroxymethyl-2-methylpyrimidine diphosphate + 4-Methyl-5-(2-phosphooxyethyl)thiazole <=> Diphosphate + Thiamin monophosphate (R03223, EC 2.5.1.3). Catalysed by thiamine-phosphate pyrophosphorylase: L6468_02485, L6468_02510, L6468_06185.

[Proline biosynthesis, glutamate => proline (module M00015, partly present)]
1) L-Glutamate <=> L-Glutamyl 5-phosphate. Reaction R00239. No gene is listed for this step.
2) L-Glutamyl 5-phosphate <=> L-Glutamate 5-semialdehyde. L-Glutamate 5-semialdehyde + Orthophosphate + NADP+ <=> L-Glutamyl 5-phosphate + NADPH + H+ (R03313, EC 1.2.1.41). Catalysed by glutamate-5-semialdehyde dehydrogenase: L6468_01725.
3) L-Glutamate 5-semialdehyde <=> (S)-1-Pyrroline-5-carboxylate. L-Glutamate 5-semialdehyde <=> (S)-1-Pyrroline-5-carboxylate + H2O (R03314). Non-enzymatic.
4) (S)-1-Pyrroline-5-carboxylate <=> L-Proline. L-Proline + NADP+ <=> (S)-1-Pyrroline-5-carboxylate + NADPH + H+ (R01251, EC 1.5.1.2). Catalysed by pyrroline-5-carboxylate reductase: L6468_01750.

[Propanoyl-CoA metabolism, propanoyl-CoA => succinyl-CoA (module M00741, partly present)]
1) Propanoyl-CoA <=> (S)-Methylmalonyl-CoA. Reaction R01859. No gene is listed for this step.
2) (S)-Methylmalonyl-CoA <=> (R)-Methylmalonyl-CoA. (R)-Methylmalonyl-CoA <=> (S)-Methylmalonyl-CoA (R02765, EC 5.1.99.1). Catalysed by methylmalonyl-CoA/ethylmalonyl-CoA epimerase: mce (L6468_08395).
3) (R)-Methylmalonyl-CoA <=> Succinyl-CoA (R00833, EC 5.4.99.2). Catalysed by methylmalonyl-CoA mutase: mutA (L6468_04515), scpA (L6468_04520).

[Glycogen degradation, glycogen => glucose-6P (module M00855, partly present)]
1) Starch <=> D-Glucose 1-phosphate. Starch + Orthophosphate <=> Amylose + D-Glucose 1-phosphate (R02111, EC 2.4.1.1). Catalysed by glycogen phosphorylase: glgP (L6468_04545); 4-alpha-glucanotransferase: L6468_02375.
2) D-Glucose 1-phosphate <=> D-Glucose 6-phosphate (R08639, EC 5.4.2.2). Catalysed by phosphoglucomutase: L6468_08155.

[GDP-DDmanHep biosynthesis, sedoheptulose-7P => GDP-DDmanHep (module M01028, partly present)]
1) Sedoheptulose 7-phosphate <=> D-glycero-alpha-D-manno-Heptose 7-phosphate (R09769, EC 5.3.1.28). Catalysed by D-sedoheptulose 7-phosphate isomerase: L6468_04000.
2) D-glycero-alpha-D-manno-Heptose 7-phosphate <=> D-glycero-alpha-D-manno-Heptose 1,7-bisphosphate. D-glycero-alpha-D-manno-Heptose 7-phosphate + ATP <=> D-glycero-alpha-D-manno-Heptose 1,7-bisphosphate + ADP (R09770, EC 2.7.1.168). Catalysed by D-glycero-alpha-D-manno-heptose-7-phosphate kinase: L6468_04005.
3) D-glycero-alpha-D-manno-Heptose 1,7-bisphosphate <=> D-glycero-alpha-D-manno-Heptose 1-phosphate. Reaction R09771. No gene is listed for this step.
4) D-glycero-alpha-D-manno-Heptose 1-phosphate <=> GDP-D-glycero-alpha-D-manno-heptose. Reaction R09772. No gene is listed for this step.

[Further reactions]
* Acetoacetyl-[acp] <=> (3R)-3-Hydroxybutanoyl-[acyl-carrier protein]. (3R)-3-Hydroxybutanoyl-[acyl-carrier protein] + NADP+ <=> Acetoacetyl-[acp] + NADPH + H+ (R04533, EC 1.1.1.100). Catalysed by 3-oxoacyl-[acyl-carrier protein] reductase: fabG (L6468_12780).
* (3R)-3-Hydroxybutanoyl-[acyl-carrier protein] <=> But-2-enoyl-[acyl-carrier protein]. (3R)-3-Hydroxybutanoyl-[acyl-carrier protein] <=> But-2-enoyl-[acyl-carrier protein] + H2O (R04428, EC 4.2.1.59). Catalysed by UDP-3-O-[3-hydroxymyristoyl] N-acetylglucosamine deacetylase / 3-hydroxyacyl-[acyl-carrier-protein] dehydratase: L6468_09770.
* Butyryl-[acp] + Malonyl-[acyl-carrier protein] <=> 3-Oxohexanoyl-[acp]. Butyryl-[acp] + Malonyl-[acyl-carrier protein] <=> 3-Oxohexanoyl-[acp] + CO2 + Acyl-carrier protein (R04952, EC 2.3.1.179). Catalysed by 3-oxoacyl-[acyl-carrier-protein] synthase II: fabF.
* 3-Oxohexanoyl-[acp] <=> (3R)-3-Hydroxyhexanoyl-[acyl-carrier protein]. (3R)-3-Hydroxyhexanoyl-[acyl-carrier protein] + NADP+ <=> 3-Oxohexanoyl-[acp] + NADPH + H+ (R04953, EC 1.1.1.100). Catalysed by 3-oxoacyl-[acyl-carrier protein] reductase: fabG.
* (3R)-3-Hydroxyhexanoyl-[acyl-carrier protein] <=> trans-Hex-2-enoyl-[acp]. (3R)-3-Hydroxyhexanoyl-[acyl-carrier protein] <=> trans-Hex-2-enoyl-[acp] + H2O (R04954, EC 4.2.1.59). Catalysed by UDP-3-O-[3-hydroxymyristoyl] N-acetylglucosamine deacetylase / 3-hydroxyacyl-[acyl-carrier-protein] dehydratase: L6468_09770.
* Hexanoyl-[acp] + Malonyl-[acyl-carrier protein] <=> 3-Oxooctanoyl-[acp]. Hexanoyl-[acp] + Malonyl-[acyl-carrier protein] <=> 3-Oxooctanoyl-[acp] + CO2 + Acyl-carrier protein (R04957, EC 2.3.1.179). Catalysed by 3-oxoacyl-[acyl-carrier-protein] synthase II: fabF.
* 3-Oxooctanoyl-[acp] <=> (3R)-3-Hydroxyoctanoyl-[acyl-carrier protein]. (3R)-3-Hydroxyoctanoyl-[acyl-carrier protein] + NADP+ <=> 3-Oxooctanoyl-[acp] + NADPH + H+ (R04536, EC 1.1.1.100). Catalysed by 3-oxoacyl-[acyl-carrier protein] reductase: fabG.
* (3R)-3-Hydroxyoctanoyl-[acyl-carrier protein] <=> trans-Oct-2-enoyl-[acp]. (3R)-3-Hydroxyoctanoyl-[acyl-carrier protein] <=> trans-Oct-2-enoyl-[acp] + H2O (R04537, EC 4.2.1.59). Catalysed by UDP-3-O-[3-hydroxymyristoyl] N-acetylglucosamine deacetylase / 3-hydroxyacyl-[acyl-carrier-protein] dehydratase: L6468_09770.
* Octanoyl-[acp] + Malonyl-[acyl-carrier protein] <=> 3-Oxodecanoyl-[acp]. Octanoyl-[acp] + Malonyl-[acyl-carrier protein] <=> 3-Oxodecanoyl-[acp] + CO2 + Acyl-carrier protein (R04960, EC 2.3.1.179). Catalysed by 3-oxoacyl-[acyl-carrier-protein] synthase II: fabF.
* 3-Oxodecanoyl-[acp] <=> (3R)-3-Hydroxydecanoyl-[acyl-carrier protein]. (3R)-3-Hydroxydecanoyl-[acyl-carrier protein] + NADP+ <=> 3-Oxodecanoyl-[acp] + NADPH (R04534, EC 1.1.1.100). Catalysed by 3-oxoacyl-[acyl-carrier protein] reductase: fabG.
* (3R)-3-Hydroxydecanoyl-[acyl-carrier protein] <=> trans-Dec-2-enoyl-[acp]. (3R)-3-Hydroxydecanoyl-[acyl-carrier protein] <=> trans-Dec-2-enoyl-[acp] + H2O (R04535, EC 4.2.1.59). Catalysed by UDP-3-O-[3-hydroxymyristoyl] N-acetylglucosamine deacetylase / 3-hydroxyacyl-[acyl-carrier-protein] dehydratase: L6468_09770.
* Decanoyl-[acp] + Malonyl-[acyl-carrier protein] <=> 3-Oxododecanoyl-[acp]. Decanoyl-[acp] + Malonyl-[acyl-carrier protein] <=> 3-Oxododecanoyl-[acp] + CO2 + Acyl-carrier protein (R04963, EC 2.3.1.179). Catalysed by 3-oxoacyl-[acyl-carrier-protein] synthase II: fabF.
* 3-Oxododecanoyl-[acp] <=> (3R)-3-Hydroxydodecanoyl-[acyl-carrier protein]. (3R)-3-Hydroxydodecanoyl-[acyl-carrier protein] + NADP+ <=> 3-Oxododecanoyl-[acp] + NADPH + H+ (R04964, EC 1.1.1.100). Catalysed by 3-oxoacyl-[acyl-carrier protein] reductase: fabG.
* (3R)-3-Hydroxydodecanoyl-[acyl-carrier protein] <=> trans-Dodec-2-enoyl-[acp]. (3R)-3-Hydroxydodecanoyl-[acyl-carrier protein] <=> trans-Dodec-2-enoyl-[acp] + H2O (R04965, EC 4.2.1.59). Catalysed by UDP-3-O-[3-hydroxymyristoyl] N-acetylglucosamine deacetylase / 3-hydroxyacyl-[acyl-carrier-protein] dehydratase: L6468_09770.
* Dodecanoyl-[acyl-carrier protein] + Malonyl-[acyl-carrier protein] <=> 3-Oxotetradecanoyl-[acp]. Dodecanoyl-[acyl-carrier protein] + Malonyl-[acyl-carrier protein] <=> 3-Oxotetradecanoyl-[acp] + CO2 + Acyl-carrier protein (R04726, EC 2.3.1.179). Catalysed by 3-oxoacyl-[acyl-carrier-protein] synthase II: fabF.
* 3-Oxotetradecanoyl-[acp] <=> (3R)-3-Hydroxytetradecanoyl-[acyl-carrier protein]. (3R)-3-Hydroxytetradecanoyl-[acyl-carrier protein] + NADP+ <=> 3-Oxotetradecanoyl-[acp] + NADPH + H+ (R04566, EC 1.1.1.100). Catalysed by 3-oxoacyl-[acyl-carrier protein] reductase: fabG.
* (3R)-3-Hydroxytetradecanoyl-[acyl-carrier protein] <=> trans-Tetradec-2-enoyl-[acp]. (3R)-3-Hydroxytetradecanoyl-[acyl-carrier protein] <=> trans-Tetradec-2-enoyl-[acp] + H2O (R04568, EC 4.2.1.59). Catalysed by UDP-3-O-[3-hydroxymyristoyl] N-acetylglucosamine deacetylase / 3-hydroxyacyl-[acyl-carrier-protein] dehydratase: L6468_09770.
* Tetradecanoyl-[acp] + Malonyl-[acyl-carrier protein] <=> 3-Oxohexadecanoyl-[acp]. Tetradecanoyl-[acp] + Malonyl-[acyl-carrier protein] <=> 3-Oxohexadecanoyl-[acp] + CO2 + Acyl-carrier protein (R04968, EC 2.3.1.179). Catalysed by 3-oxoacyl-[acyl-carrier-protein] synthase II: fabF.
* 3-Oxohexadecanoyl-[acp] <=> (3R)-3-Hydroxypalmitoyl-[acyl-carrier protein]. (3R)-3-Hydroxypalmitoyl-[acyl-carrier protein] + NADP+ <=> 3-Oxohexadecanoyl-[acp] + NADPH + H+ (R04543, EC 1.1.1.100). Catalysed by 3-oxoacyl-[acyl-carrier protein] reductase: fabG.
* (3R)-3-Hydroxypalmitoyl-[acyl-carrier protein] <=> trans-Hexadec-2-enoyl-[acp]. (3R)-3-Hydroxypalmitoyl-[acyl-carrier protein] <=> trans-Hexadec-2-enoyl-[acp] + H2O (R04544, EC 4.2.1.59). Catalysed by UDP-3-O-[3-hydroxymyristoyl] N-acetylglucosamine deacetylase / 3-hydroxyacyl-[acyl-carrier-protein] dehydratase: L6468_09770.
* 3-Oxopropanoate <=> 3-Hydroxypropanoate. 3-Hydroxypropanoate + NADP+ <=> 3-Oxopropanoate + NADPH + H+ (R09289, EC 1.1.1.-). Catalysed by 3-hydroxy acid dehydrogenase / malonic semialdehyde reductase: L6468_11540.
* (2S)-Ethylmalonyl-CoA <=> (2R)-Ethylmalonyl-CoA (R09979, EC 5.1.99.1). Catalysed by methylmalonyl-CoA/ethylmalonyl-CoA epimerase: mce.
* 2-Oxoglutarate <=> L-Glutamate. L-Glutamate + NADP+ + H2O <=> 2-Oxoglutarate + Ammonia + NADPH + H+ (R00248, EC 1.4.1.13, 1.4.1.4). Catalysed by glutamate dehydrogenase (NADP+): L6468_07295, gdhA (L6468_13260); glutamate synthase (NADPH) large chain: gltB (L6468_01125); glutamate synthase (NADPH) small chain: L6468_01120, L6468_09185.
* 5'-Methylthioadenosine <=> 5-Methylthio-D-ribose. 5'-Methylthioadenosine + H2O <=> Adenine + 5-Methylthio-D-ribose (R01401, EC 3.2.2.9). Catalysed by adenosylhomocysteine nucleosidase: mtnN.
* 5'-Methylthioadenosine <=> S-Methyl-5-thio-D-ribose 1-phosphate. 5'-Methylthioadenosine + Orthophosphate <=> Adenine + S-Methyl-5-thio-D-ribose 1-phosphate (R01402, EC 2.4.2.28). Catalysed by purine-nucleoside/S-methyl-5'-thioadenosine phosphorylase / adenosine deaminase: pgeF.
* Sirohydrochlorin <=> Cobalt-sirohydrochlorin. Sirohydrochlorin + Cobalt ion <=> Cobalt-sirohydrochlorin + 2 H+ (R05807, EC 4.99.1.3). Catalysed by sirohydrochlorin cobaltochelatase: L6468_02940.
* Cobalt-sirohydrochlorin <=> Cobalt-factor III. Cobalt-sirohydrochlorin + S-Adenosyl-L-methionine <=> Cobalt-factor III + S-Adenosyl-L-homocysteine (R05808, EC 2.1.1.151). Catalysed by precorrin-2/cobalt-factor-2 C20-methyltransferase: L6468_02920.
* Cobalt-precorrin 5B <=> Cobalt-precorrin 6. Cobalt-precorrin 5B + S-Adenosyl-L-methionine <=> Cobalt-precorrin 6 + S-Adenosyl-L-homocysteine (R07773, EC 2.1.1.195). Catalysed by cobalt-precorrin-5B (C1)-methyltransferase: cbiD (L6468_02850).
* Cobalt-dihydro-precorrin 6 <=> Cobalt-precorrin 7. Cobalt-dihydro-precorrin 6 + S-Adenosyl-L-methionine <=> Cobalt-precorrin 7 + S-Adenosyl-L-homocysteine + CO2 (R07774, EC 2.1.1.196). Catalysed by precorrin-6B C5,15-methyltransferase / cobalt-precorrin-6B C5,C15-methyltransferase: cbiE (L6468_02865).
* Cobalt-precorrin 7 <=> Cobalt-precorrin 8. Cobalt-precorrin 7 + S-Adenosyl-L-methionine <=> Cobalt-precorrin 8 + S-Adenosyl-L-homocysteine (R07775, EC 2.1.1.289). Catalysed by precorrin-6B C5,15-methyltransferase / cobalt-precorrin-6B C5,C15-methyltransferase: cbiE.
* Cobyrinate <=> Cob(II)yrinate a,c diamide. Cobyrinate + 2 L-Glutamine + 2 ATP + 2 H2O <=> Cob(II)yrinate a,c diamide + 2 L-Glutamate + 2 ADP + 2 Orthophosphate (R05815, EC 6.3.5.11). Catalysed by cobyrinic acid a,c-diamide synthase: L6468_02915.
* Precorrin 2 <=> Precorrin 3A. S-Adenosyl-L-methionine + Precorrin 2 <=> S-Adenosyl-L-homocysteine + Precorrin 3A + H+ (R03948, EC 2.1.1.130). Catalysed by precorrin-2/cobalt-factor-2 C20-methyltransferase: L6468_02920.
* Precorrin 6Y <=> Precorrin 8X. 2 S-Adenosyl-L-methionine + Precorrin 6Y <=> 2 S-Adenosyl-L-homocysteine + Precorrin 8X + CO2 (R05149, EC 2.1.1.132). Catalysed by precorrin-6B C5,15-methyltransferase / cobalt-precorrin-6B C5,C15-methyltransferase: cbiE.
* Hydrogenobyrinate <=> Hydrogenobyrinate a,c diamide. Hydrogenobyrinate + 2 L-Glutamine + 2 ATP + 2 H2O <=> Hydrogenobyrinate a,c diamide + 2 Orthophosphate + 2 L-Glutamate + 2 ADP (R05224, EC 6.3.5.9). Catalysed by cobyrinic acid a,c-diamide synthase: L6468_02915.
* Hydrogenobyrinate a,c diamide <=> Cob(II)yrinate a,c diamide. Hydrogenobyrinate a,c diamide + Cobalt ion + ATP + H2O <=> Cob(II)yrinate a,c diamide + Orthophosphate + ADP + H+ (R05227, EC 6.6.1.2). Catalysed by cobaltochelatase CobN: L6468_11460.
* Hydroxypyruvate <=> D-Glycerate. D-Glycerate + NAD+ <=> Hydroxypyruvate + NADH + H+ (R01388, EC 1.1.1.29). Catalysed by glycerate dehydrogenase: L6468_09505.
* D-Glycerate <=> 2-Phospho-D-glycerate. D-Glycerate + ATP <=> 2-Phospho-D-glycerate + ADP (R08572, EC 2.7.1.165). Catalysed by glycerate 2-kinase: L6468_04100.
* alpha-D-Glucose 6-phosphate <=> beta-D-Glucose 6-phosphate (R02739, EC 5.3.1.9). Catalysed by glucose-6-phosphate isomerase: L6468_11255.
* L-Glutamate <=> L-Glutamyl-tRNA(Glu). tRNA(Glu) + L-Glutamate + ATP <=> L-Glutamyl-tRNA(Glu) + Diphosphate + AMP (R05578, EC 6.1.1.17). Catalysed by glutamyl-tRNA synthetase: gltX (L6468_12725).
* Hydroxymethylbilane <=> Uroporphyrinogen III. Hydroxymethylbilane <=> Uroporphyrinogen III + H2O (R03165, EC 4.2.1.75). Catalysed by uroporphyrinogen-III synthase: L6468_13880.
* Coproporphyrinogen III <=> Protoporphyrinogen IX. Coproporphyrinogen III + 2 S-Adenosyl-L-methionine <=> Protoporphyrinogen IX + 2 CO2 + 2 L-Methionine + 2 5'-Deoxyadenosine (R06895, EC 1.3.98.3). Catalysed by oxygen-independent coproporphyrinogen III oxidase: hemN (L6468_09365).
* Protoporphyrinogen IX <=> Protoporphyrin. Protoporphyrinogen IX + 3 Oxygen <=> Protoporphyrin + 3 Hydrogen peroxide (R03222, EC 1.3.3.4). Catalysed by protoporphyrinogen/coproporphyrinogen III oxidase: hemG (L6468_09360).
* 2-Phosphoglycolate <=> Glycolate. 2-Phosphoglycolate + H2O <=> Glycolate + Orthophosphate (R01334, EC 3.1.3.18). Catalysed by phosphoglycolate phosphatase: L6468_11115.
* Malonyl-[acp] methyl ester <=> 3-Ketoglutaryl-[acp] methyl ester. Malonyl-[acp] methyl ester + Malonyl-[acyl-carrier protein] <=> 3-Ketoglutaryl-[acp] methyl ester + CO2 + Acyl-carrier protein (R10115, EC 2.3.1.179). Catalysed by 3-oxoacyl-[acyl-carrier-protein] synthase II: fabF.
* 3-Ketoglutaryl-[acp] methyl ester <=> 3-Hydroxyglutaryl-[acp] methyl ester. 3-Ketoglutaryl-[acp] methyl ester + NADPH + H+ <=> 3-Hydroxyglutaryl-[acp] methyl ester + NADP+ (R10116, EC 1.1.1.100). Catalysed by 3-oxoacyl-[acyl-carrier protein] reductase: fabG.
* Glutaryl-[acp] methyl ester <=> 3-Ketopimeloyl-[acp] methyl ester. Glutaryl-[acp] methyl ester + Malonyl-[acyl-carrier protein] <=> 3-Ketopimeloyl-[acp] methyl ester + CO2 + Acyl-carrier protein (R10119, EC 2.3.1.179). Catalysed by 3-oxoacyl-[acyl-carrier-protein] synthase II: fabF.
* 3-Ketopimeloyl-[acp] methyl ester <=> 3-Hydroxypimeloyl-[acp] methyl ester. 3-Ketopimeloyl-[acp] methyl ester + NADPH + H+ <=> 3-Hydroxypimeloyl-[acp] methyl ester + NADP+ (R10120, EC 1.1.1.100). Catalysed by 3-oxoacyl-[acyl-carrier protein] reductase: fabG.
* Uridine <=> alpha-D-Ribose 1-phosphate. Uridine + Orthophosphate <=> Uracil + alpha-D-Ribose 1-phosphate (R01876, EC 2.4.2.3). Catalysed by uridine phosphorylase: L6468_09165.
* 2-Methoxy-6-all-trans-polyprenyl-1,4-benzoquinol <=> 5-Methoxy-2-methyl-3-(all-trans-polyprenyl)benzene-1,4-diol. S-Adenosyl-L-methionine + 2-Methoxy-6-all-trans-polyprenyl-1,4-benzoquinol <=> S-Adenosyl-L-homocysteine + 5-Methoxy-2-methyl-3-(all-trans-polyprenyl)benzene-1,4-diol (R09737, EC 2.1.1.201). Catalysed by demethylmenaquinone methyltransferase / 2-methoxy-6-polyprenyl-1,4-benzoquinol methylase: ubiE.
* D-Xylulose <=> D-Xylulose 5-phosphate. ATP + D-Xylulose <=> ADP + D-Xylulose 5-phosphate (R01639, EC 2.7.1.17). Catalysed by xylulokinase: L6468_08480.
* N-Succinyl-2-L-amino-6-oxoheptanedioate <=> N-Succinyl-LL-2,6-diaminoheptanedioate. N-Succinyl-LL-2,6-diaminoheptanedioate + 2-Oxoglutarate <=> N-Succinyl-2-L-amino-6-oxoheptanedioate + L-Glutamate (R04475, EC 2.6.1.17). Catalysed by acetylornithine/N-succinyldiaminopimelate aminotransferase: L6468_01755.
* Phenylacetic acid <=> Phenylacetyl-CoA. ATP + Phenylacetic acid + CoA <=> AMP + Diphosphate + Phenylacetyl-CoA (R02539, EC 6.2.1.30). Catalysed by phenylacetate-CoA ligase: L6468_12900.
* Coproporphyrinogen III <=> Coproporphyrin III. Coproporphyrinogen III + 3 Oxygen <=> Coproporphyrin III + 3 Hydrogen peroxide (R04178, EC 1.3.3.15). Catalysed by protoporphyrinogen/coproporphyrinogen III oxidase: hemG.
* L-Leucine <=> 4-Methyl-2-oxopentanoate. L-Leucine + 2-Oxoglutarate <=> 4-Methyl-2-oxopentanoate + L-Glutamate (R01090, EC 2.6.1.42). Catalysed by branched-chain amino acid aminotransferase: L6468_09480.
* Oxaloacetate <=> Phosphoenolpyruvate. ATP + Oxaloacetate <=> ADP + Phosphoenolpyruvate + CO2 (R00341, EC 4.1.1.49). Catalysed by phosphoenolpyruvate carboxykinase (ATP): pckA (L6468_14430).
* Oxaloacetate <=> L-Aspartate. L-Aspartate + 2-Oxoglutarate <=> Oxaloacetate + L-Glutamate (R00355, EC 2.6.1.1). Catalysed by aspartate aminotransferase: L6468_06280, L6468_13420.
* Anthraniloyl-CoA <=> 2-Methylquinolin-4-ol. Anthraniloyl-CoA + 2 Malonyl-CoA <=> 2-Methylquinolin-4-ol + 3 CO2 + 3 CoA (R12049, EC 2.3.1.-). Catalysed by acyl carrier protein: L6468_14575.
* Indoleglycerol phosphate <=> Indole. Indoleglycerol phosphate <=> Indole + D-Glyceraldehyde 3-phosphate (R02340, EC 4.2.1.20). Catalysed by tryptophan synthase alpha chain: trpA; tryptophan synthase beta chain: trpB; tryptophan synthase beta chain: L6468_03900.
* L-2-Amino-6-oxoheptanedioate <=> meso-2,6-Diaminoheptanedioate. meso-2,6-Diaminoheptanedioate + NADP+ + H2O <=> L-2-Amino-6-oxoheptanedioate + Ammonia + NADPH + H+ (R02755, EC 1.4.1.16). Catalysed by diaminopimelate dehydrogenase: L6468_03190.
* Acetate <=> Acetyl-CoA. ATP + Acetate + CoA <=> AMP + Diphosphate + Acetyl-CoA (R00235, EC 6.2.1.1). Catalysed by acetyl-CoA synthetase: L6468_01740.
* 5,10-Methylenetetrahydrofolate <=> 5-Methyltetrahydrofolate. 5-Methyltetrahydrofolate + NAD+ <=> 5,10-Methylenetetrahydrofolate + NADH + H+ (R07168, EC 1.5.1.54). Catalysed by methylenetetrahydrofolate reductase (NADH): metF (L6468_11770).
* 2-Oxo-3-hydroxy-4-phosphobutanoate <=> O-Phospho-4-hydroxy-L-threonine. O-Phospho-4-hydroxy-L-threonine + 2-Oxoglutarate <=> 2-Oxo-3-hydroxy-4-phosphobutanoate + L-Glutamate (R05085, EC 2.6.1.52). Catalysed by phosphoserine aminotransferase: serC.
